One subsystem of AGORA 1.03 Clostridium sp. 7_2_43FAA, a genome-scale metabolic model of Clostridium sp. 7_2_43FAA: 14 reactions and 17 genes.

- L-2-amino-3-oxobutanoic acid + H+ => ammonioacetone + CO2 in the cytosol. L-2-amino-3-oxobutanoate decarboxylation (spontaneous) (EC 1.1.1.381), no gene assigned.
- L-aspartate(1-) + ATP => 4-Phospho-L-aspartate + ADP in the cytosol. aspartate kinase, irreversible, encoded by 457396.3.peg.1640 or 457396.3.peg.1664 or 457396.3.peg.726.
- L-Aspartate 4-semialdehyde + NADP+ + phosphate <=> 4-Phospho-L-aspartate + H+ + NADPH in the cytosol. aspartate-semialdehyde dehydrogenase (EC 1.2.1.11), encoded by 457396.3.peg.1018.
- L-homoserine + NAD+ <=> L-Aspartate 4-semialdehyde + H+ + NADH in the cytosol. homoserine dehydrogenase (NADH), encoded by 457396.3.peg.1999 or 457396.3.peg.2121.
- L-homoserine + NADP+ <=> L-Aspartate 4-semialdehyde + H+ + NADPH in the cytosol. homoserine dehydrogenase (NADPH) (EC 1.1.1.3), encoded by 457396.3.peg.1999 or 457396.3.peg.2121.
- ATP + L-homoserine => ADP + H+ + O-phosphonato-L-homoserine(2-) in the cytosol. homoserine kinase (EC 2.7.1.39), encoded by 457396.3.peg.1886 or 457396.3.peg.2918.
- H2O + O-phosphonato-L-homoserine(2-) => phosphate + L-threonine in the cytosol. Threonine Synthase (EC 4.2.3.1), encoded by 457396.3.peg.1887.
- L-threonine => acetaldehyde + Glycine in the cytosol. Threonine aldolase, encoded by 457396.3.peg.693.
- L-threonine => 2-Oxobutanoate + Ammonium in the cytosol. L-Threonine Deaminase (EC 4.3.1.19), encoded by 457396.3.peg.1141.
- 3-Phospho-D-glycerate + NAD+ <=> 3-phosphonatooxypyruvate(3-) + H+ + NADH in the cytosol. 3-Phospho-D-glycerateNAD+ 2-oxidoreductase, encoded by 457396.3.peg.2401 or 457396.3.peg.3448.
- 3-phosphonatooxypyruvate(3-) + L-glutamate(1-) => 2-Oxoglutarate + O-Phospho-L-serine in the cytosol. Phosphoserine Transaminase (EC 2.6.1.52), no gene assigned.
- H2O + O-Phospho-L-serine => phosphate + L-serine in the cytosol. Phosphoserine Phosphatase (L-Serine) (EC 3.1.3.3), encoded by 457396.3.peg.1138 or 457396.3.peg.1945.
- L-serine + 5,6,7,8-Tetrahydrofolate => Glycine + H2O + 5,10-Methylenetetrahydrofolate in the cytosol. glycine hydroxymethyltransferase, encoded by 457396.3.peg.948.
- pyruvate + L-serine <=> L-alanine + 3-hydroxypyruvate in the cytosol. serine-pyruvate aminotransferase (EC 2.6.1.51), encoded by 457396.3.peg.3447.

Genes: 457396.3.peg.1018, 457396.3.peg.1640, 457396.3.peg.1664, 457396.3.peg.726, 457396.3.peg.948, 457396.3.peg.1999, 457396.3.peg.2121, 457396.3.peg.1886, 457396.3.peg.2918, 457396.3.peg.2401, 457396.3.peg.3448, 457396.3.peg.1138, 457396.3.peg.1945, 457396.3.peg.3447, 457396.3.peg.693, 457396.3.peg.1141, 457396.3.peg.1887

Subsystem: Glycine, serine, alanine, and threonine metabolism